One subsystem of SRR9275182.asm1 (Gibbons-Lab/2021_microbiome_course_data), a genome-scale metabolic model of an organism or community that the file does not name: 5 reactions.
The model file names no subsystems; reactions are grouped by the subsystem or pathway that their identifiers have in BiGG, VMH, KEGG or MetaCyc, so a group may be only a fragment of its pathway.

- Acetamide [extracellular space] => Acetamide [cytosol]. Acetamide transport, extracellular, no gene assigned. MetaNetX MNXR95496.
- Biotin [cytosol] <=> Biotin [extracellular space]. Release of biotin across the basolatral membrane, no gene assigned. Rhea 28458, 28459; MetaNetX MNXR96333.
- 4,5-dihydroxy-2,3-pentanedione [cytosol] => 4,5-dihydroxy-2,3-pentanedione [extracellular space]. DHPt, no gene assigned.
- Isobutanol [cytosol] => Isobutanol [extracellular space]. IBTOLt, no gene assigned.
- Thiamin [extracellular space] <=> Thiamin [cytosol]. Thiamine transprot (passive - red blood cell), no gene assigned. MetaNetX MNXR131128.

Subsystem: Transport of unknown mechanism